Model Exported from COBRA Toolbox (h-escoffier/MetabolicMediaLibrary): Transport, peroxisomal
Organism: Homo sapiens
182 reactions and 26 genes.

reaction | equation | compartment | EC | gene rule | PMID
Acetoacetate Intracellular Transport Unknown Mechanism | Acetoacetate [cytoplasm] <-> Acetoacetate [peroxisome] | several | - | - | -
Acetaldehyde Peroxisomal Diffusion | Acetaldehyde [peroxisome] <-> Acetaldehyde [cytoplasm] | several | - | - | -
Intracellular Transport, Peroxisomal | Acyl-Dihydroxyacetone Phosphate [cytoplasm] <-> Acyl-Dihydroxyacetone Phosphate [peroxisome] | several | - | - | -
ADP Transporter, Peroxisomal | ADP [cytoplasm] <-> ADP [peroxisome] | several | - | - | -
Fatty Acid Intracellular Transport | Adrenoyl Coenzyme A [cytoplasm] <-> Adrenoyl Coenzyme A [peroxisome] | several | - | - | -
Alkyl Glycerol Phosphate Transport | 1-Alkyldihydroxyacetone Phosphate [cytoplasm] <-> 1-Alkyldihydroxyacetone Phosphate [peroxisome] | several | - | - | -
Akg Transporter, Peroxisome | 2-Oxoglutarate [cytoplasm] <-> 2-Oxoglutarate [peroxisome] | several | - | - | -
Active Transport | 2-Oxoglutarate [cytoplasm] + Isocitric Acid [peroxisome] <-> 2-Oxoglutarate [peroxisome] + Isocitric Acid [cytoplasm] | several | - | - | 14598172, 16919238, 17173541, 18406340, 8132483
Mitochondrial Carrier (Mc) Tcdb:2.A.29.7.2 | 2-Oxoglutarate [cytoplasm] + Isocitric Acid [mitochondrion] <-> 2-Oxoglutarate [mitochondrion] + Isocitric Acid [cytoplasm] | several | - | SLC25A1 | 14598172, 16919238, 17173541, 18406340, 8132483
HMR_6986 | Isocitric Acid [cytoplasm] <-> Isocitric Acid [peroxisome] | several | - | - | -
AMP Transporter, Peroxisome | AMP [cytoplasm] <-> AMP [peroxisome] | several | - | - | -
Fatty Acid Intracellular Transport | Arachidoyl Coenzyme A [cytoplasm] <-> Arachidoyl Coenzyme A [peroxisome] | several | - | - | -
Fatty Acid Intracellular Transport | Arachidonoyl Coenzyme A [cytoplasm] <-> Arachidonoyl Coenzyme A [peroxisome] | several | - | - | -
D-Aspartate Transport, Peroxisomal | D-Aspartate [peroxisome] <-> D-Aspartate [cytoplasm] | several | - | - | -
ATP Transporter, Peroxisomal | ATP [cytoplasm] <-> ATP [peroxisome] | several | - | - | -
Fatty Acid Intracellular Transport | Cervonyl Coenzyme A [cytoplasm] <-> Cervonyl Coenzyme A [peroxisome] | several | - | - | -
Fatty Acid Intracellular Transport | Docosa-7,10,13,16,19-All-Cis-Pentaenoyl Coenzyme A [cytoplasm] <-> Docosa-7,10,13,16,19-All-Cis-Pentaenoyl Coenzyme A [peroxisome] | several | - | - | -
CO2 Peroxisomal Transport | CO2 [cytoplasm] <-> CO2 [peroxisome] | several | - | - | -
Transport of Coenzyme A, Peroxisome | CoA [cytoplasm] <-> CoA [peroxisome] | several | - | - | -
Carnitine Transport Peroxisome to Mitochondria | 4,8-Dimethylnonanoyl Carnitine [peroxisome] <-> 4,8-Dimethylnonanoyl Carnitine [mitochondrion] | several | - | - | 12814641, 15464416
Fatty Acid Intracellular Transport | (4Z,7Z,10Z,13Z,16Z)-Docosapentaenoyl Coenzyme A [cytoplasm] <-> (4Z,7Z,10Z,13Z,16Z)-Docosapentaenoyl Coenzyme A [peroxisome] | several | - | - | -
Bile Acid Intracellular Transport | Glycochenodeoxycholate [peroxisome] <-> Glycochenodeoxycholate [cytoplasm] | several | - | - | -
Lipid, Flip-Flop Intracellular Transport | 3Alpha,7Alpha-Dihydroxy-5Beta-Cholestanate [mitochondrion] <-> 3Alpha,7Alpha-Dihydroxy-5Beta-Cholestanate [peroxisome] | several | - | - | 12840657
Transport of Ethanol, Reversible, Peroxisomal | Ethanol [cytoplasm] <-> Ethanol [peroxisome] | several | - | - | -
Transport of FADH2, Peroxisomal | FADH2 [cytoplasm] <-> FADH2 [peroxisome] | several | - | - | -
Transport of FAD, Peroxisomal | FAD [cytoplasm] <-> FAD [peroxisome] | several | - | - | -
Formyl Coenzyme A Transport | Formyl Coenzyme A [peroxisome] <-> Formyl Coenzyme A [cytoplasm] | several | - | - | -
Lipid, Flip-Flop Intracellular Transport | Farnesyl Diphosphate [peroxisome] <-> Farnesyl Diphosphate [cytoplasm] | several | - | - | 12840657
Lipid, Flip-Flop Intracellular Transport | Farnesyl Diphosphate [peroxisome] <-> Farnesyl Diphosphate [endoplasmic_reticulum] | several | - | - | 12121718, 12840657, 14713247
Bile Acid Intracellular Transport | Glycocholate [peroxisome] <-> Glycocholate [cytoplasm] | several | - | - | -
Glyoxylate Transport, Peroxisomal | Glyoxylate [cytoplasm] <-> Glyoxylate [peroxisome] | several | - | - | 15240345
Transport of Glycolate  into Peroxisome | Glycolate [cytoplasm] -> Glycolate [peroxisome] | several | - | - | 15240345
Transport of Glycine, Passive, Peroxisomal | Glycine [cytoplasm] <-> Glycine [peroxisome] | several | - | - | 15240345
Hydrogen Peroxide Peroxisomal Transport via Diffusion | Hydrogen Peroxide [cytoplasm] <-> Hydrogen Peroxide [peroxisome] | several | - | - | 2989289
H2O Transport, Peroxisomal | H2O [cytoplasm] <-> H2O [peroxisome] | several | - | - | -
Transport of Trans-Hexadec-2-Enoyl Coenzyme A | Trans-Hexadec-2-Enoyl Coenzyme A [cytoplasm] <-> Trans-Hexadec-2-Enoyl Coenzyme A [peroxisome] | several | - | - | -
Fatty Acid Intracellular Transport | Hexacosanoyl Coenzyme A [cytoplasm] <-> Hexacosanoyl Coenzyme A [peroxisome] | several | - | - | -
Hydroxymethylglutaryl Coenzyme A Reversible Peroxisomal Transport | Hydroxymethylglutaryl Coenzyme A [cytoplasm] <-> Hydroxymethylglutaryl Coenzyme A [peroxisome] | several | - | - | 14713247
Hydroxypyruate Transport, Peroxisomal | 3-Hydroxypyruvate [cytoplasm] <-> 3-Hydroxypyruvate [peroxisome] | several | - | - | 12185464
H Transporter, Peroxisome | H+ [cytoplasm] <-> H+ [peroxisome] | several | - | - | -
Hypoxanthine Diffusion in Peroxisome | Hypoxanthine [cytoplasm] -> Hypoxanthine [peroxisome] | several | - | - | -
Isopentenyl Diphosphate Transport, Peroxisomal | Isopentenyl Diphosphate [peroxisome] <-> Isopentenyl Diphosphate [cytoplasm] | several | - | - | 11111079
Fatty Acid Intracellular Transport | Tetracosanoyl Coenzyme A [cytoplasm] <-> Tetracosanoyl Coenzyme A [peroxisome] | several | - | - | -
Transport of L-Lysine, Peroxisomal (Irreversible) | L-Lysine [cytoplasm] -> L-Lysine [peroxisome] | several | - | - | 6811962
NADH Transporter, Peroxisome | NADH [cytoplasm] -> NADH [peroxisome] | several | - | - | -
Transport of NADPH, Peroxisome | NADPH [cytoplasm] -> NADPH [peroxisome] | several | - | - | 10521434
Transport of NADP, Peroxisome | NADP+ [peroxisome] -> NADP+ [cytoplasm] | several | - | - | 10521434
Transport of NAD, Peroxisome | NADH [peroxisome] -> NADH [cytoplasm] | several | - | - | -
Sodium Transport via Diffusion (Perioxisome) | Sodium [cytoplasm] <-> Sodium [peroxisome] | several | - | - | -
Transport of Ammonium ion, Peroxisomal | Ammonium [cytoplasm] <-> Ammonium [peroxisome] | several | - | - | -
Fatty Acid Intracellular Transport | Cis-15-Tetracosenoyl Coenzyme A [cytoplasm] <-> Cis-15-Tetracosenoyl Coenzyme A [peroxisome] | several | - | - | -
Transport of peroxide Anion via Diffusion, Peroxisomal | Superoxide [cytoplasm] <-> Superoxide [peroxisome] | several | - | - | 12939409
Transport of Oxygen, Peroxisomal | Oxygen [cytoplasm] <-> Oxygen [peroxisome] | several | - | - | -
Fatty Acid Intracellular Transport | Octanoyl Coenzyme A (N-C8:0 Coenzyme A) [cytoplasm] <-> Octanoyl Coenzyme A (N-C8:0 Coenzyme A) [peroxisome] | several | - | - | -
Fatty Acid Intracellular Transport | Octadecenoyl Coenzyme A (N-C18:1 Coenzyme A) [cytoplasm] <-> Octadecenoyl Coenzyme A (N-C18:1 Coenzyme A) [peroxisome] | several | - | - | -
Oxalate Transport Out of Peroxisome | Oxalate [peroxisome] -> Oxalate [cytoplasm] | several | - | - | 15240345
Phosphate Transporter, Peroxisome | Orthophosphate [cytoplasm] <-> Orthophosphate [peroxisome] | several | - | - | -
Fatty Acid Intracellular Transport | Palmitoyl Coenzyme A (N-C16:0 Coenzyme A) [cytoplasm] <-> Palmitoyl Coenzyme A (N-C16:0 Coenzyme A) [peroxisome] | several | - | - | -
Diphosphate Transporter, Peroxisome | Diphosphate [cytoplasm] <-> Diphosphate [peroxisome] | several | - | - | -
Transport of Pristanal, Peroxisomal | Pristanal [peroxisome] <-> Pristanal [cytoplasm] | several | - | - | 11591435
Transport of Pristanic Acid, Peroxisomal | Pristanic Acid [peroxisome] <-> Pristanic Acid [cytoplasm] | several | - | - | 11591435
Fatty Acid Intracellular Transport | R Total [cytoplasm] <-> R Total [peroxisome] | several | - | - | -
Transport of Sarcosine, Peroxisomal | Sarcosine [cytoplasm] -> Sarcosine [peroxisome] | several | - | - | -
Sterol Carrier Protein 2 | Phytanoyl Coenzyme A [cytoplasm] <-> Phytanoyl Coenzyme A [peroxisome] | several | - | SCP2 | 1703300
Sterol Carrier Protein 2 | 4,8 Dimethylnonanoyl Coenzyme A [cytoplasm] <-> 4,8 Dimethylnonanoyl Coenzyme A [peroxisome] | several | - | SCP2 | 1703300
L-Serine Transport, Peroxisomal | L-Serine [cytoplasm] <-> L-Serine [peroxisome] | several | - | - | 10347152
Fatty Acid Intracellular Transport | Stearoyl Coenzyme A (N-C18:0 Coenzyme A) [cytoplasm] <-> Stearoyl Coenzyme A (N-C18:0 Coenzyme A) [peroxisome] | several | - | - | -
Succinate Transporter, Peroxisome | Succinate [cytoplasm] <-> Succinate [peroxisome] | several | - | - | -
Bile Acid Intracellular Transport | Taurocholic acid [peroxisome] <-> Taurocholic acid [cytoplasm] | several | - | - | -
Bile Acid Intracellular Transport | Taurochenodeoxycholate [peroxisome] <-> Taurochenodeoxycholate [cytoplasm] | several | - | - | -
Fatty Acid Intracellular Transport | Tetracosa-6,9,12,15,18,21-All-Cis-Hexaenoyl Coenzyme A [cytoplasm] <-> Tetracosa-6,9,12,15,18,21-All-Cis-Hexaenoyl Coenzyme A [peroxisome] | several | - | - | -
Fatty Acid Intracellular Transport | (9Z,12Z,15Z,18Z,21Z)-Tetracosapentaenoyl Coenzyme A [cytoplasm] <-> (9Z,12Z,15Z,18Z,21Z)-Tetracosapentaenoyl Coenzyme A [peroxisome] | several | - | - | -
Fatty Acid Intracellular Transport | Tetracosa-6,9,12,15,18-All-Cis-Pentaenoyl Coenzyme A [cytoplasm] <-> Tetracosa-6,9,12,15,18-All-Cis-Pentaenoyl Coenzyme A [peroxisome] | several | - | - | -
Fatty Acid Intracellular Transport | (9Z,12Z,15Z,18Z)-Tetracosatetraenoyl Coenzyme A [cytoplasm] <-> (9Z,12Z,15Z,18Z)-Tetracosatetraenoyl Coenzyme A [peroxisome] | several | - | - | -
Lipid, Flip-Flop Intracellular Transport | 3Alpha,7Alpha,12Alpha-Trihydroxy-5Beta-Cholestanoate [mitochondrion] <-> 3Alpha,7Alpha,12Alpha-Trihydroxy-5Beta-Cholestanoate [peroxisome] | several | - | - | 12840657
HMR 1623 | 3Alpha,7Alpha,12Alpha-Trihydroxy-5Beta-Cholestanoate [cytoplasm] <-> 3Alpha,7Alpha,12Alpha-Trihydroxy-5Beta-Cholestanoate [peroxisome] | several | - | - | -
2, 3, 4, 5-Tetrahydropyridine-2-Carboxylate Transport, Peroxisomal | 1-Piperideine-6-Carboxylate [cytoplasm] <-> 1-Piperideine-6-Carboxylate [peroxisome] | several | - | - | -
Fatty Acid Intracellular Transport | Eicosa-5,8,11,14,17-All-Cis-Pentaenoyl Coenzyme A [cytoplasm] <-> Eicosa-5,8,11,14,17-All-Cis-Pentaenoyl Coenzyme A [peroxisome] | several | - | - | -
Urate Export from Peroxisome | Urate [peroxisome] -> Urate [cytoplasm] | several | - | - | -
Xanthine Diffusion in Peroxisome | Xanthine [cytoplasm] -> Xanthine [peroxisome] | several | - | - | -
Neurotransmitter:Sodium Symporter (Nss) Tcdb:2.A.22.3.3 | Taurine [cytoplasm] -> Taurine [peroxisome] | several | - | SLC6A6 | 11023036, 12739169, 12856180, 12883891, 1554704, 18021224, 4553030, 793184, 8725559, 8781017
Mct 1 Transport Reaction | (R)-Mevalonate [cytoplasm] <-> (R)-Mevalonate [peroxisome] | several | - | SLC16A1 | 17180682
Postulated Transport Reaction | Lanosterol [endoplasmic_reticulum] -> Lanosterol [peroxisome] | several | - | - | 11023036, 12739169, 12856180, 12883891, 1554704, 18021224, 4553030, 793184, 8725559, 8781017
Postulated Transport Reaction | H2O [endoplasmic_reticulum] + 3Alpha,7Alpha-Dihydroxy-5Beta-Cholestanoyl Coenzyme A [endoplasmic_reticulum] + ATP [endoplasmic_reticulum] -> 3Alpha,7Alpha-Dihydroxy-5Beta-Cholestanoyl Coenzyme A [peroxisome] + ADP [endoplasmic_reticulum] + H+ [endoplasmic_reticulum] + Orthophosphate [endoplasmic_reticulum] | several | - | - | 12543708, 17034878
HMR 1701 | 3Alpha,7Alpha-Dihydroxy-5Beta-Cholestanoyl Coenzyme A [cytoplasm] <-> 3Alpha,7Alpha-Dihydroxy-5Beta-Cholestanoyl Coenzyme A [peroxisome] | several | - | - | 12543708
Postulated Transport Reaction | H2O [endoplasmic_reticulum] + (25R)-3Alpha,7Alpha,12Alpha-Trihydroxy-5Beta-Cholestan-26-Oyl Coenzyme A [endoplasmic_reticulum] + ATP [endoplasmic_reticulum] -> (25R)-3Alpha,7Alpha,12Alpha-Trihydroxy-5Beta-Cholestan-26-Oyl Coenzyme A [peroxisome] + ADP [endoplasmic_reticulum] + H+ [endoplasmic_reticulum] + Orthophosphate [endoplasmic_reticulum] | several | - | - | 12543708, 17034878
7Alpha-Hydroxycholest-4-En-3-One 12Alpha-Hydroxylase | (25R)-3Alpha,7Alpha,12Alpha-Trihydroxy-5Beta-Cholestan-26-Oyl Coenzyme A [cytoplasm] <-> (25R)-3Alpha,7Alpha,12Alpha-Trihydroxy-5Beta-Cholestan-26-Oyl Coenzyme A [peroxisome] | several | - | CYP8B1 | 12543708
Postulated Transport Reaction | Chenodeoxycholoyl Coenzyme A [peroxisome] <-> Chenodeoxycholoyl Coenzyme A [cytoplasm] | several | - | - | 10884298, 6469982
Postulated Transport Reaction | Propanoyl Coenzyme A [cytoplasm] <-> Propanoyl Coenzyme A [peroxisome] | several | - | - | 8584017
Free Diffusion | Dihydroxyacetone Phosphate [cytoplasm] <-> Dihydroxyacetone Phosphate [peroxisome] | several | - | - | 17045662
ATP-Binding Cassette (ABC) Tcdb:3.A.1.203.3 | H2O [cytoplasm] + ATP [cytoplasm] + Arachidonate [cytoplasm] -> H+ [cytoplasm] + ADP [cytoplasm] + Orthophosphate [cytoplasm] + Arachidonate [peroxisome] | several | - | ABCD1 | 18619829
ATP-Binding Cassette (ABC) Tcdb:3.A.1.203.3 | H2O [cytoplasm] + ATP [cytoplasm] + Propanoyl Coenzyme A [cytoplasm] -> H+ [cytoplasm] + ADP [cytoplasm] + Orthophosphate [cytoplasm] + Propanoyl Coenzyme A [peroxisome] | several | - | ABCD1 | 18619829
ATP-Binding Cassette (ABC) Tcdb:3.A.1.203.3 | H2O [cytoplasm] + ATP [cytoplasm] + Linoleic Coenzyme A [cytoplasm] -> H+ [cytoplasm] + ADP [cytoplasm] + Orthophosphate [cytoplasm] + Linoleic Coenzyme A [peroxisome] | several | - | ABCD1 | 18619829
ATP-Binding Cassette (ABC) Tcdb:3.A.1.203.3 | H2O [cytoplasm] + ATP [cytoplasm] + Arachidonoyl Coenzyme A [cytoplasm] -> H+ [cytoplasm] + ADP [cytoplasm] + Orthophosphate [cytoplasm] + Arachidonoyl Coenzyme A [peroxisome] | several | - | ABCD1 | 18619829
Major Facilitator (Mfs) Tcdb:2.A.1.13.1 | H+ [peroxisome] + (S)-Lactate [peroxisome] <-> H+ [cytoplasm] + (S)-Lactate [cytoplasm] | several | - | SLC16A1 | 12739169, 18305372
ATP-Binding Cassette (ABC) Tcdb:3.A.1.203.1 | H2O [cytoplasm] + ATP [cytoplasm] + 3Alpha,7Alpha,12Alpha-Trihydroxy-5Beta-Cholestanoate [cytoplasm] -> H+ [cytoplasm] + ADP [cytoplasm] + Orthophosphate [cytoplasm] + 3Alpha,7Alpha,12Alpha-Trihydroxy-5Beta-Cholestanoate [peroxisome] | several | - | ABCD3 | 17173541
ATP-Binding Cassette (ABC) Tcdb:3.A.1.203.1 | H2O [cytoplasm] + ATP [cytoplasm] + 3Alpha,7Alpha-Dihydroxy-5Beta-Cholestanate [cytoplasm] -> H+ [cytoplasm] + ADP [cytoplasm] + Orthophosphate [cytoplasm] + 3Alpha,7Alpha-Dihydroxy-5Beta-Cholestanate [peroxisome] | several | - | ABCD3 | 17173541
Transport of Palmitoylcoa into Peroxisomes | H2O [cytoplasm] + ATP [cytoplasm] + Palmitoyl Coenzyme A (N-C16:0 Coenzyme A) [cytoplasm] -> H+ [cytoplasm] + ADP [cytoplasm] + Orthophosphate [cytoplasm] + Palmitoyl Coenzyme A (N-C16:0 Coenzyme A) [peroxisome] | several | - | ABCD1 | 18854420, 17039367
Transport of Acetylcarnitine from Peroxisomes to Cytosol | O-Acetylcarnitine [peroxisome] <-> O-Acetylcarnitine [cytoplasm] | several | - | SLC25A20 | -
Transport of Dimethylnonanoylcarnitine from Peroxisomes to Cytosol | 4,8-Dimethylnonanoyl Carnitine [peroxisome] <-> 4,8-Dimethylnonanoyl Carnitine [cytoplasm] | several | - | SLC25A20 | -
Transport of Docosapentenoylcoa into Peroxisomes. | H2O [cytoplasm] + ATP [cytoplasm] + (4Z,7Z,10Z,13Z,16Z)-Docosapentaenoyl Coenzyme A [cytoplasm] -> H+ [cytoplasm] + ADP [cytoplasm] + Orthophosphate [cytoplasm] + (4Z,7Z,10Z,13Z,16Z)-Docosapentaenoyl Coenzyme A [peroxisome] | several | - | ABCD1 and ABCD2 | 18854420
Transport of 13-Docosenoylcoa into Peroxisomes | H2O [cytoplasm] + ATP [cytoplasm] + 13-Docosenoyl Coenzyme A [cytoplasm] -> H+ [cytoplasm] + ADP [cytoplasm] + Orthophosphate [cytoplasm] + 13-Docosenoyl Coenzyme A [peroxisome] | several | - | ABCD1 and ABCD2 | 18854420
Transport of Behenoylcoa into Peroxisomes | H2O [cytoplasm] + ATP [cytoplasm] + Docosanoyl Coenzyme A [cytoplasm] -> H+ [cytoplasm] + ADP [cytoplasm] + Orthophosphate [cytoplasm] + Docosanoyl Coenzyme A [peroxisome] | several | - | ABCD1 and ABCD2 | 18854420
Transport of Lignocericyl Coenzyme A from Cytosol to Peroxisome. | H2O [cytoplasm] + ATP [cytoplasm] + Tetracosanoyl Coenzyme A [cytoplasm] -> H+ [cytoplasm] + ADP [cytoplasm] + Orthophosphate [cytoplasm] + Tetracosanoyl Coenzyme A [peroxisome] | several | - | ABCD1 and ABCD2 | 17039367, 11248239, 18854420
Transport of Nervonylcoa into Peroxisomes | H2O [cytoplasm] + ATP [cytoplasm] + Cis-15-Tetracosenoyl Coenzyme A [cytoplasm] -> H+ [cytoplasm] + ADP [cytoplasm] + Orthophosphate [cytoplasm] + Cis-15-Tetracosenoyl Coenzyme A [peroxisome] | several | - | ABCD1 and ABCD2 | 18854420
Transport of Phytanoylcoa from Cytosol to Peroxisomes. | H2O [cytoplasm] + ATP [cytoplasm] + Phytanoyl Coenzyme A [cytoplasm] -> H+ [cytoplasm] + ADP [cytoplasm] + Orthophosphate [cytoplasm] + Phytanoyl Coenzyme A [peroxisome] | several | - | ABCD3 | 11356164
Transport of Stearoyl Coenzyme A from Cytosol to Peroxisomes | H2O [cytoplasm] + ATP [cytoplasm] + Stearoyl Coenzyme A (N-C18:0 Coenzyme A) [cytoplasm] -> H+ [cytoplasm] + ADP [cytoplasm] + Orthophosphate [cytoplasm] + Stearoyl Coenzyme A (N-C18:0 Coenzyme A) [peroxisome] | several | - | ABCD1 | -
Transport of Stearidonylcoa into Peroxisomes. | H2O [cytoplasm] + ATP [cytoplasm] + Stearidonoyl Coenzyme A [cytoplasm] -> H+ [cytoplasm] + ADP [cytoplasm] + Orthophosphate [cytoplasm] + Stearidonoyl Coenzyme A [peroxisome] | several | - | ABCD1 | -
Lactate Transport | (S)-Lactate [peroxisome] -> (S)-Lactate [cytoplasm] | several | - | - | -
Transport Reaction for Malate | (S)-Malate [peroxisome] <-> (S)-Malate [cytoplasm] | several | - | - | 17173541
Transport of NAD into Peroxisome | NAD+ [cytoplasm] <-> NAD+ [peroxisome] | several | - | - | -
Transport of Lithocholate, Intracellular | Lithocholate [peroxisome] <-> Lithocholate [cytoplasm] | several | - | - | -
Transport of Hexanoate, Peroxisome | Hexanoyl Coenzyme A (N-C6:0Coenzyme A) [peroxisome] <-> Hexanoyl Coenzyme A (N-C6:0Coenzyme A) [cytoplasm] | several | - | - | -
Transport of L-Pipecolic Acid by Sodium Symport, Intracellular | Sodium [cytoplasm] + L-Pipecolic Acid [cytoplasm] <-> L-Pipecolic Acid [peroxisome] + Sodium [peroxisome] | several | - | - | 7464982
Intracellular Transport of Lysophosphatidic Acid | Lysophosphatidic Acid [peroxisome] <-> Lysophosphatidic Acid [cytoplasm] | several | - | - | -
Transport of Hexanoate (N-C6:0), Peroxisome | Hexanoate (N-C6:0) [peroxisome] <-> Hexanoate (N-C6:0) [cytoplasm] | several | - | - | -
Transprot of Taurolithocholate, Peroxisomal | Taurolithocholate [cytoplasm] <-> Taurolithocholate [peroxisome] | several | - | - | -
Transport of 3-Hydroxy-Adipate, Peroxisomal | 3-Hydroxy-Adipate [peroxisome] -> 3-Hydroxy-Adipate [cytoplasm] | several | - | - | 2739576
Transportof 3-Hydroxy-Sebacic Acid, Peroxisomal | 3-Hydroxy-Sebacic Acid [peroxisome] -> 3-Hydroxy-Sebacic Acid [cytoplasm] | several | - | - | 8295400, 14708889, 1444166
Transport of 3-Hydoxy-Suberic Acid, Peroxisomal | 3-Hydoxy-Suberic Acid [peroxisome] -> 3-Hydoxy-Suberic Acid [cytoplasm] | several | - | - | 2001377
Transport of 5-Guanidino-2-Oxopentanoic Acid, Peroxisomal | 5-Guanidino-2-Oxopentanoic Acid [peroxisome] <-> 5-Guanidino-2-Oxopentanoic Acid [cytoplasm] | several | - | - | -
Transport of 5-Amino-2-Oxopentanoic Acid, Peroxisome | 5-Amino-2-Oxopentanoic Acid [peroxisome] <-> 5-Amino-2-Oxopentanoic Acid [cytoplasm] | several | - | - | -
Transport of D-Arginine, Peroxisome | D-Arginine [cytoplasm] <-> D-Arginine [peroxisome] | several | - | - | -
HMR_0028 | Activation-PPARA [cytoplasm] -> Activation-PPARA [peroxisome] | several | - | ACOX1 or PEX11A | 12505311, 14999402, 19710929, 17604218, 16476485, 18288277, 16503871, 10529898, 11330046
HMR_0707 | 1-(1Z-Hexadecenyl)-Glycero-3-Phosphate [peroxisome] -> 1-(1Z-Hexadecenyl)-Glycero-3-Phosphate [cytoplasm] | several | - | - | 11275267
HMR 1104 | Leukotriene B4 [cytoplasm] <-> Leukotriene B4 [peroxisome] | several | - | - | -
HMR 1135 | W-Carboxy Leukotriene B4 [cytoplasm] <-> W-Carboxy Leukotriene B4 [peroxisome] | several | - | - | -
HMR_1144 | 5-Oxo-6-Trans-Leukotriene B4 [cytoplasm] <-> 5-Oxo-6-Trans-Leukotriene B4 [peroxisome] | several | - | - | -
HMR_1172 | 3-Oxo-10(R)-Hydroxy-Octadeca-6E,8E,12Z-Trienoate [cytoplasm] <-> 3-Oxo-10(R)-Hydroxy-Octadeca-6E,8E,12Z-Trienoate [peroxisome] | several | - | - | -
HMR_1188 | 5-Oxo-6E-12-Epi-Leukotriene B4 [cytoplasm] <-> 5-Oxo-6E-12-Epi-Leukotriene B4 [peroxisome] | several | - | - | -
HMR_1214 | 3-Oxo-10(S)-Hydroxy-Octadeca-6E,8E,12Z-Trienoate [cytoplasm] <-> 3-Oxo-10(S)-Hydroxy-Octadeca-6E,8E,12Z-Trienoate [peroxisome] | several | - | - | -
HMR 1242 | 20-COOH-10,11-Dihydro-Leukotriene B4 [cytoplasm] <-> 20-COOH-10,11-Dihydro-Leukotriene B4 [peroxisome] | several | - | - | -
HMR_1268 | 10,11-Dihydro-Ltb4 Coenzyme A [cytoplasm] -> 10,11-Dihydro-Ltb4 Coenzyme A [peroxisome] | several | - | - | -
HMR 1283 | 10,11-Dihydro-12-Epi-Leukotriene B4 [cytoplasm] <-> 10,11-Dihydro-12-Epi-Leukotriene B4 [peroxisome] | several | - | - | -
HMR_1286 | Leukotriene E4 [cytoplasm] -> Leukotriene E4 [peroxisome] | several | - | - | -
Cholate Coenzyme A Ligase | Cholate [peroxisome] -> Cholate [cytoplasm] | several | - | SLC27A5 or SLC27A2 | 12543708
HMR 1758 | 25(R)Tetrahca Coenzyme A [cytoplasm] -> 25(R)Tetrahca Coenzyme A [peroxisome] | several | - | - | 12543708
HMR 1759 | 3,7,24Thca Coenzyme A [cytoplasm] -> 3,7,24Thca Coenzyme A [peroxisome] | several | - | - | 12543708
HMR_1836 | Deoxycholoyl Coenzyme A [cytoplasm] <-> Deoxycholoyl Coenzyme A [peroxisome] | several | - | - | -
HMR_2067 | Estrone-2,3-Quinone [cytoplasm] <-> Estrone-2,3-Quinone [peroxisome] | several | - | - | -
HMR_2082 | Estrone-3,4-Quinone [cytoplasm] <-> Estrone-3,4-Quinone [peroxisome] | several | - | - | -
HMR_2093 | 17Beta-Estradiol-3,4-Quinone [cytoplasm] <-> 17Beta-Estradiol-3,4-Quinone [peroxisome] | several | - | - | -
HMR_2104 | 17Beta-Estradiol-2,3-Quinone [cytoplasm] <-> 17Beta-Estradiol-2,3-Quinone [peroxisome] | several | - | - | -
HMR_2547 | 5-Oxo-EPE [cytoplasm] <-> 5-Oxo-EPE [peroxisome] | several | - | - | -
HMR_2575 | Timnodonic Acid C20:5, N-3 [cytoplasm] <-> Timnodonic Acid C20:5, N-3 [peroxisome] | several | - | - | -
HMR_3017 | H2O [cytoplasm] + ATP [cytoplasm] + 13Z-Eicosenoyl Coenzyme A [cytoplasm] -> H+ [cytoplasm] + ADP [cytoplasm] + Orthophosphate [cytoplasm] + 13Z-Eicosenoyl Coenzyme A [peroxisome] | several | - | IDH3G or PDZD4 or ABCD1 or SLC6A8 or PNCK or DUSP9 or SSR4 or SRPK3 or BCAP31 or PLXNB3 or L1CAM | 18619829
HMR 3018 | Tricosanoyl Coenzyme A [cytoplasm] <-> Tricosanoyl Coenzyme A [peroxisome] | several | - | ABCD1 | -
HMR 3021 | 12Z,15Z,18Z,21Z-Tetracosatetraenoyl Coenzyme A [cytoplasm] <-> 12Z,15Z,18Z,21Z-Tetracosatetraenoyl Coenzyme A [peroxisome] | several | - | ABCD1 | -
HMR 3023 | 17Z-Hexacosenoyl Coenzyme A [cytoplasm] -> 17Z-Hexacosenoyl Coenzyme A [peroxisome] | several | - | ABCD1 | -
HMR 3106 | Acetyl Coenzyme A [cytoplasm] <-> Acetyl Coenzyme A [peroxisome] | several | - | - | -
HMR 3478 | Phytanate [cytoplasm] -> Phytanate [peroxisome] | several | - | - | -
HMR 3867 | Formaldehyde [cytoplasm] <-> Formaldehyde [peroxisome] | several | - | - | -
HMR 4790 | L-Alanine [cytoplasm] <-> L-Alanine [peroxisome] | several | - | 8041.1 | -
HMR_5344 | H+ [cytoplasm] + Orthophosphate [cytoplasm] <-> H+ [peroxisome] + Orthophosphate [peroxisome] | several | - | - | 8691743
HMR_6928 | Spermine [cytoplasm] <-> Spermine [peroxisome] | several | - | - | -
HMR_6937 | Spermidine [cytoplasm] <-> Spermidine [peroxisome] | several | - | - | -
HMR_9014 | Reduced Glutathione [cytoplasm] -> Reduced Glutathione [peroxisome] | several | - | - | -
HMR_9679 | Acetate [peroxisome] <-> Acetate [cytoplasm] | several | - | - | -
Oxaloacetate transport, glycosomal | Oxaloacetate [peroxisome] <-> Oxaloacetate [cytoplasm] | several | - | - | -
HMR_7596 | O-Alkylglycerone Phosphate [cytoplasm] <-> O-Alkylglycerone Phosphate [peroxisome] | several | - | - | -
Carnitine-Propcarnitine Carrier, Peroxisomal | L-Carnitine [cytoplasm] + O-Propanoylcarnitine [peroxisome] -> L-Carnitine [peroxisome] + O-Propanoylcarnitine [cytoplasm] | several | - | - | -
Facilitated Diffusion | L-Carnitine [cytoplasm] + L-Palmitoylcarnitine [peroxisome] <-> L-Palmitoylcarnitine [cytoplasm] + L-Carnitine [peroxisome] | several | - | - | 14598172, 1735445, 18406340, 1988962, 2351134, 2355017, 6361812, 7892212, 8132483
Facilitated Diffusion | L-Carnitine [peroxisome] + Malonyl-Carnitin [cytoplasm] -> L-Carnitine [cytoplasm] + Malonyl-Carnitin [peroxisome] | several | - | - | 14598172, 1735445, 18406340, 1988962, 2351134, 2355017, 6361812, 7892212, 8132483
Carnitine-Acetylcarnitine Carrier, Peroxisomal | L-Carnitine [cytoplasm] + O-Acetylcarnitine [peroxisome] -> O-Acetylcarnitine [cytoplasm] + L-Carnitine [peroxisome] | several | - | CRAT | -
Esterification of Butyrylcoa to Butyrylcarnitine for Transport | L-Carnitine + Butanoyl Coenzyme A <-> CoA + Butyryl Carnitine | peroxisome | - | CROT | 11356164
Transport of Bytyrylcarnitine from Peroxisomes | Butyryl Carnitine [peroxisome] <-> Butyryl Carnitine [cytoplasm] | several | - | SLC25A20 | -
Esterification of Of Hexanoylcoa for Transport into Cytosol | L-Carnitine + Hexanoyl Coenzyme A (N-C6:0Coenzyme A) <-> CoA + Hexanoyl Carnitine | peroxisome | - | CROT | -
Transport of Hexanoylcarnitine into Cytosol | Hexanoyl Carnitine [peroxisome] <-> Hexanoyl Carnitine [cytoplasm] | several | - | SLC25A20 | -
Reversible Transport of L-Carnitine in Peroxisome | L-Carnitine [cytoplasm] <-> L-Carnitine [peroxisome] | several | - | - | -
Cot Facilitated Diffusion | L-Carnitine [cytoplasm] + Octanoyl Carnitine [peroxisome] -> L-Carnitine [peroxisome] + Octanoyl Carnitine [cytoplasm] | several | - | CROT | 14598172, 1735445, 18406340, 1988962, 2351134, 2355017, 6361812, 7892212, 8132483
Facilitated Diffusion | L-Carnitine [cytoplasm] + Linoleyl Carnitine [peroxisome] -> L-Carnitine [peroxisome] + Linoleyl Carnitine [cytoplasm] | several | - | - | 14598172, 1735445, 18406340, 1988962, 2351134, 2355017, 6361812, 7892212, 8132483
Facilitated Diffusion | L-Carnitine [cytoplasm] + C20:4 Carnitine [endoplasmic_reticulum] <-> C20:4 Carnitine [cytoplasm] + L-Carnitine [endoplasmic_reticulum] | several | - | - | 14598172, 1735445, 18406340, 1988962, 2351134, 2355017, 6361812, 7892212, 8132483
Transport of Pristanoyl Coenzyme A, Peroxisomal | Pristanoyl Coenzyme A [peroxisome] <-> Pristanoyl Coenzyme A [cytoplasm] | several | - | - | 11591435
Transport of Pristanoylcoa from Cytosol to Peroxisomes. | H2O [cytoplasm] + ATP [cytoplasm] + Pristanoyl Coenzyme A [cytoplasm] -> H+ [cytoplasm] + ADP [cytoplasm] + Orthophosphate [cytoplasm] + Pristanoyl Coenzyme A [peroxisome] | several | - | ABCD3 | 11356164
Postulated Transport Reaction | Choloyl Coenzyme A [peroxisome] <-> Choloyl Coenzyme A [cytoplasm] | several | - | - | 10884298, 6469982
ATP-Binding Cassette (ABC) Tcdb:3.A.1.203.3 | H2O [cytoplasm] + ATP [cytoplasm] + Choloyl Coenzyme A [cytoplasm] -> H+ [cytoplasm] + ADP [cytoplasm] + Orthophosphate [cytoplasm] + Choloyl Coenzyme A [peroxisome] | several | - | ABCD1 | 18619829
Free Diffusion | Glycerol 3-Phosphate [cytoplasm] <-> Glycerol 3-Phosphate [peroxisome] | several | - | - | 17045662
Glycerol Phopshate Exit into Cytosol | Glycerol 3-Phosphate [peroxisome] -> Glycerol 3-Phosphate [cytoplasm] | several | - | - | -
ATP-Binding Cassette (ABC) Tcdb:3.A.1.203.3 | H2O [cytoplasm] + ATP [cytoplasm] + Hexadecanoate (N-C16:0) [cytoplasm] -> H+ [cytoplasm] + ADP [cytoplasm] + Orthophosphate [cytoplasm] + Hexadecanoate (N-C16:0) [peroxisome] | several | - | ABCD1 | 18619829
HMR_9678 | Hexadecanoate (N-C16:0) [peroxisome] -> Hexadecanoate (N-C16:0) [cytoplasm] | several | - | - | -
Transport of Ornithine, Peroxisomal | H+ [cytoplasm] + D-Ornithine [peroxisome] <-> H+ [peroxisome] + D-Ornithine [cytoplasm] | several | - | - | 12807890
HMR 9179 | D-Ornithine [cytoplasm] <-> D-Ornithine [peroxisome] | several | - | - | -

Genes: CRAT, SCP2, SLC6A6, SLC16A1, CROT, SLC25A1, ABCD1, ABCD3, SLC25A20, ABCD2, ACOX1, PEX11A, CYP8B1, SLC27A5, SLC27A2, IDH3G, PDZD4, SLC6A8, PNCK, DUSP9, SSR4, SRPK3, BCAP31, PLXNB3, L1CAM, 8041.1